De Novo Triacylglycerol Biosynthesis TG(20:2(11Z,14Z)/15:0/22:5(4Z,7Z,10Z,13Z,16Z)) (SMP0160191, PW161860)

Organism: Bos taurus
Category: Metabolite Pathway / Metabolic
Propagated by homology from SMP0034541

Summary
A triglyceride (TG, triacylglycerol, TAG, or triacylglyceride) is an ester derived from glycerol and three fatty acids. Triglycerides are the main constituents of body fat in humans and other animals, as well as vegetable fat. They are also present in the blood to enable the bidirectional transference of adipose fat and blood glucose from the liver, and are a major component of human skin oils. (Wikipedia) De novo biosynthesis of triglycerides is also known as the phosphatidic acid pathway, and it is mainly associated with the liver and adipose tissue. All membrane-localized enzymes are coloured dark green in the image. First, dihydroxyacetone phosphate (or glycerone phosphate) from glycolysis is used by the cytosolic enzyme glycerol-3-phosphate dehydrogenase [NAD(+)] to synthesize sn-glycerol 3-phosphate. Second, the mitochondrial outer membrane enzyme glycerol-3-phosphate acyltransferase esterifies an acyl-group to the sn-1 position of sn-glycerol 3-phosphate to form 1-acyl-sn-glycerol 3-phosphate (lysophosphatidic acid or LPA). The next three steps are localized to the endoplasmic reticulum membrane. The enzyme 1-acyl-sn-glycerol-3-phosphate acyltransferase converts LPA into phosphatidic acid (1,2-diacyl-sn-glycerol 3-phosphate) by esterifying an acyl-group to the sn-2 position of the glycerol backbone. Next, magnesium-dependent phosphatidate phosphatase catalyzes the conversion of phosphatidic acid into diacylglycerol. Last, the enzyme diacylglycerol O-acyltransferase synthesizes triacylglycerol from diacylglycerol and a fatty acyl-CoA.

Reactions among these elements
1. Dihydroxyacetone phosphate + NADH => Glycerol 3-phosphate + NAD; enzyme: Glycerol-3-phosphate dehydrogenase [NAD(+)], cytoplasmic (GPD1)
2. Eicosadienoyl-CoA + Glycerol 3-phosphate => Coenzyme A + LysoPA(20:2(11Z,14Z)/0:0); enzyme: Glycerol-3-phosphate acyltransferase (GNPAT)
3. LysoPA(20:2(11Z,14Z)/0:0) + Pentadecanoyl-CoA => Coenzyme A + PA(20:2(11Z,14Z)/15:0); enzyme: 1-Acyl-sn-glycerol-3-phosphate acyltransferase
4. PA(20:2(11Z,14Z)/15:0) + Water => DG(20:2(11Z,14Z)/15:0/0:0) + Phosphate; enzyme: Phosphatidate phosphatase
5. DG(20:2(11Z,14Z)/15:0/0:0) + Osbondoyl-CoA => TG(20:2(11Z,14Z)/15:0/22:5(4Z,7Z,10Z,13Z,16Z)) + Coenzyme A; enzyme: Diacylglycerol O-acyltransferase

Proteins
Glycerol-3-phosphate dehydrogenase [NAD(+)], cytoplasmic (GPD1, Q5EA88)

Metabolites
Coenzyme A; DG(20:2(11Z,14Z)/15:0/0:0); Dihydroxyacetone phosphate; Eicosadienoyl-CoA; Glycerol 3-phosphate; Hydrogen Ion; LysoPA(20:2(11Z,14Z)/0:0); NAD; NADH; Osbondoyl-CoA; PA(20:2(11Z,14Z)/15:0); Pentadecanoyl-CoA; Phosphate; TG(20:2(11Z,14Z)/15:0/22:5(4Z,7Z,10Z,13Z,16Z)); Water

References
PMID 16305752, PMID 16276094, PMID 11860120, PMID 19393038, PMID 11827942, PMID 12077321